A KEGG organism pathway
Organism: Acinetobacter sp. Tol 5 (Prokaryotes > Bacteria > other Gammaproteobacteria > Acinetobacter)
The steps and any description are KEGG's general ones. This genome's genes are matched to them by orthology.

Reactions:
- 2,5-Dioxopentanoate => 2-Oxoglutarate. 2,5-Dioxopentanoate + NADP+ + H2O <=> 2-Oxoglutarate + NADPH + H+ (R00264, EC 1.2.1.26). Catalysed by 2,5-dioxopentanoate dehydrogenase: TOL5_14040.
- L-Arginine <=> D-Arginine (R00567, EC 5.1.1.10). Catalysed by amino-acid racemase: ygeA (TOL5_00350).
- L-Alanine <=> D-Alanine (R00401, EC 5.1.1.1). Catalysed by alanine racemase: dadX (TOL5_07620), alr (TOL5_16530).
- D-Alanine => D-Alanyl-D-alanine. ATP + 2 D-Alanine <=> ADP + Orthophosphate + D-Alanyl-D-alanine (R01150, EC 6.3.2.4). Catalysed by D-alanine-D-alanine ligase: ddlB (TOL5_01700), ddlA (TOL5_03910).
- L-Glutamine <=> D-Glutamine (R00579, EC 5.1.1.10). Catalysed by amino-acid racemase: ygeA.
- D-Glutamine => D-Glutamate. D-Glutamine + H2O <=> D-Glutamate + Ammonia (R01579, EC 3.5.1.38). Catalysed by glutamin-(asparagin-)ase: ansB (TOL5_24020).
- D-Glutamate => UDP-N-acetylmuramoyl-L-alanyl-D-glutamate. ATP + UDP-N-acetylmuramoyl-L-alanine + D-Glutamate <=> ADP + Orthophosphate + UDP-N-acetylmuramoyl-L-alanyl-D-glutamate (R02783, EC 6.3.2.9). Catalysed by UDP-N-acetylmuramoylalanine--D-glutamate ligase: murD (TOL5_39700).
- L-Glutamate <=> D-Glutamate (R00260, EC 5.1.1.3). Catalysed by glutamate racemase: murI (TOL5_38420).
- L-Serine <=> D-Serine (R00589, EC 5.1.1.10). Catalysed by amino-acid racemase: ygeA.
- D-Serine <=> Pyruvate. D-Serine <=> Pyruvate + Ammonia (R00221, EC 4.3.1.18). Catalysed by D-serine dehydratase: dsdA (TOL5_31400).
- L-Ornithine <=> D-Ornithine (R00672, EC 5.1.1.10). Catalysed by amino-acid racemase: ygeA.
- D-Phenylalanine => Phenylpyruvate. D-Phenylalanine + H2O + Quinone <=> Phenylpyruvate + Ammonia + Hydroquinone (R01374, EC 1.4.5.1). Catalysed by D-amino-acid dehydrogenase: dadA_1 (TOL5_07610), dadA_2 (TOL5_19420), dadA_3 (TOL5_19450).
- L-Cysteine <=> D-Cysteine (R00903, EC 5.1.1.10). Catalysed by amino-acid racemase: ygeA.
- LL-2,6-Diaminoheptanedioate <=> meso-2,6-Diaminoheptanedioate (R02735, EC 5.1.1.7). Catalysed by diaminopimelate epimerase: dapF (TOL5_31720).
- meso-2,6-Diaminoheptanedioate => L-Lysine. meso-2,6-Diaminoheptanedioate <=> L-Lysine + CO2 (R00451, EC 4.1.1.20). Catalysed by diaminopimelate decarboxylase: lysA (TOL5_31730).
- L-Lysine <=> D-Lysine (R00460, EC 5.1.1.10). Catalysed by amino-acid racemase: ygeA.

The pathway described above: D-Amino acid metabolism - Acinetobacter sp. Tol 5
KEGG pathway aciz00470
Class: Metabolism > Metabolism of other amino acids
